Pathway: Oxidative phosphorylation - Yersinia enterocolitica (type O:5) YE53/03
KEGG pathway yee00190
Organism: Yersinia enterocolitica (type O:5) YE53/03 (Prokaryotes > Bacteria > Enterobacteria > Yersinia)
Projected from a reference pathway through KEGG orthologs, so not all of it need apply to this organism.
Class: Metabolism > Energy metabolism

Reactions:
Succinate + Quinone => Fumarate + Hydroquinone. Quinone + Succinate <=> Hydroquinone + Fumarate (R02164, EC 1.3.5.1). Catalysed by succinate dehydrogenase flavoprotein subunit: sdhA (YE5303_33721); succinate dehydrogenase iron-sulfur subunit: sdhB (YE5303_33711); succinate dehydrogenase cytochrome b subunit: cybA (YE5303_33741); succinate dehydrogenase membrane anchor subunit: sdhD (YE5303_33731); succinate dehydrogenase flavoprotein subunit: b4154 (YE5303_29691); succinate dehydrogenase iron-sulfur subunit: b4153 (YE5303_29701); succinate dehydrogenase subunit C: b4152 (YE5303_29711); succinate dehydrogenase subunit D: b4151 (YE5303_29721).
Ubiquinone + NADH + H+ => Ubiquinol + NAD+. Ubiquinone + NADH + H+ + 4 H+ <=> Ubiquinol + NAD+ + 4 H+ (R11945, EC 7.1.1.2). Catalysed by NADH-quinone oxidoreductase subunit A: nuoA (YE5303_11331); NADH-quinone oxidoreductase subunit B: nuoB (YE5303_11341); NADH-quinone oxidoreductase subunit E: nuoE (YE5303_11361); NADH-quinone oxidoreductase subunit F: nuoF (YE5303_11371); NADH-quinone oxidoreductase subunit G: nuoG (YE5303_11381); NADH-quinone oxidoreductase subunit H: nuoH (YE5303_11391); NADH-quinone oxidoreductase subunit I: nuoI (YE5303_11401); NADH-quinone oxidoreductase subunit J: nuoJ (YE5303_11411); NADH-quinone oxidoreductase subunit K: nuoK (YE5303_11421); NADH-quinone oxidoreductase subunit L: nuoL (YE5303_11431); NADH-quinone oxidoreductase subunit M: nuoM (YE5303_11441); NADH-quinone oxidoreductase subunit N: nuoN (YE5303_11451); NADH-quinone oxidoreductase subunit C/D: nuoD (YE5303_11351).

Other genes on the map:
ndh (YE5303_14911): NADH dehydrogenase [K03885; EC 1.6.5.9]
cyoE (YE5303_36081): protoheme IX farnesyltransferase [K02257; EC 2.5.1.141]
cyoD (YE5303_36071): cytochrome O ubiquinol oxidase subunit CyoD [K02300]
cyoC (YE5303_36061): cytochrome O ubiquinol oxidase subunit III [K02299]
cyoB (YE5303_36051): cytochrome O ubiquinol oxidase subunit I [K02298; EC 7.1.1.3]
cyoA (YE5303_36041): cytochrome O ubiquinol oxidase subunit II [K02297; EC 7.1.1.3]
YE5303_21311: putative cytochrome oxidase subunit [K00425; EC 7.1.1.7]
cydA (YE5303_33651): cytochrome D ubiquinol oxidase subunit I [K00425; EC 7.1.1.7]
YE5303_21321: putative cytochrome oxidase subunit [K00426; EC 7.1.1.7]
cydB (YE5303_33641): cytochrome D ubiquinol oxidase subunit II [K00426; EC 7.1.1.7]
atpA (YE5303_40591): ATP synthase alpha subunit protein [K02111; EC 7.1.2.2, 7.2.2.1]
atpD (YE5303_40571): ATP synthase beta subunit protein [K02112; EC 7.1.2.2, 7.2.2.1]
atpG (YE5303_40581): ATP synthase gamma subunit protein [K02115]
atpH (YE5303_40601): ATP synthase delta subunit protein [K02113]
atpC (YE5303_40561): ATP synthase epsilon subunit protein [K02114]
atpB (YE5303_40631): ATP synthase subunit B protein [K02108]
atpF (YE5303_40611): ATP synthase subunit B protein [K02109]
atpE (YE5303_40621): ATP synthase subunit C protein [K02110]
ppa (YE5303_29271): inorganic pyrophosphatase [K01507; EC 3.6.1.1]
ppk (YE5303_08671): polyphosphate kinase [K00937; EC 2.7.4.1]

Modules complete in this genome:
Fumarate reductase, prokaryotes (M00150)
NADH:quinone oxidoreductase, prokaryotes (M00144)
Succinate dehydrogenase, prokaryotes (M00149)
Cytochrome o ubiquinol oxidase (M00417)
F-type ATPase, prokaryotes and chloroplasts (M00157)
